Transport in Clostridium leptum DSM 753
Subsystem of EMBL GEMs Clostridium leptum DSM 753, a genome-scale metabolic model of Clostridium leptum DSM 753. It holds 66 reactions and 56 genes.
The model file names no subsystems; reactions are grouped by the subsystem or pathway that their identifiers have in BiGG, VMH, KEGG or MetaCyc, so a group may be only a fragment of its pathway.

reaction | equation | compartment | EC | gene rule | PMID
2HXMPt6: 2  hydroxymethyl phenol transport inout via proton symport | H+ [extracellular space] + 2 Hydroxymethyl phenol [extracellular space] ⇌ H+ [cytosol] + 2 Hydroxymethyl phenol [cytosol] | several | - | - | -
4HTHRtex: 4-hydroxy-L-threonine transport | 4-Hydroxy-L-threonine [extracellular space] ⇌ 4-Hydroxy-L-threonine [periplasm] | several | - | - | -
5MTRt2: 5 Methylthio D ribose transport inout via proton symport | 5-Methylthio-D-ribose [extracellular space] + H+ [extracellular space] ⇌ 5-Methylthio-D-ribose [cytosol] + H+ [cytosol] | several | - | - | -
6PGCt6: 6 Phospho D gluconate transport inout via proton symport | H+ [extracellular space] + 6-Phospho-D-gluconate [extracellular space] ⇌ 6-Phospho-D-gluconate [cytosol] + H+ [cytosol] | several | - | - | -
ABTt_1: L arabinitol transport via passive diffusion | L Arabinitol [extracellular space] ⇌ L Arabinitol [cytosol] | several | - | - | -
ABZtex: 4 aminobenzoate extracellular to cytosol | 4-Aminobenzoate [extracellular space] ⇌ 4-Aminobenzoate [cytosol] | several | - | - | -
ADNt2: Adenosine transport in via proton symport | Adenosine [extracellular space] + H+ [extracellular space] → Adenosine [cytosol] + H+ [cytosol] | several | - | - | -
ARBabc: L-arabinose transport via ABC system | ATP [cytosol] + H2O [cytosol] + L-Arabinose [extracellular space] → ADP [cytosol] + L-Arabinose [cytosol] + H+ [cytosol] + Phosphate [cytosol] | several | 3.6.3.17 | WP_003531088.1 or (WP_003528091.1 and WP_003532626.1 and WP_003533999.1) | -
ARBTpts: Arbutin transport via PEPPyr PTS | Phosphoenolpyruvate [cytosol] + Arbutin [extracellular space] → Arbutin 6-phosphate [cytosol] + Pyruvate [cytosol] | several | - | - | -
BTDt_RR: R R  butanediol transport | R R 2 3 Butanediol [cytosol] ⇌ R R 2 3 Butanediol [extracellular space] | several | - | - | -
CA2abc1: Calcium efflux  via ABC system | ATP [cytosol] + Calcium [cytosol] + H2O [cytosol] → ADP [cytosol] + H+ [cytosol] + Phosphate [cytosol] + Calcium [extracellular space] | several | 3.6.3, 3.6.3.8 | WP_003529631.1 | -
CD2abc1: Cadmium transport out via ABC system | ATP [cytosol] + Cadmium [cytosol] + H2O [cytosol] → ADP [cytosol] + H+ [cytosol] + Phosphate [cytosol] + Cadmium [extracellular space] | several | 3.6.3.46 | WP_003530126.1 or WP_003532294.1 | -
CHOLSabc_1: Choline sulfate transport in via ABC system | ATP [cytosol] + H2O [cytosol] + Choline sulfate [extracellular space] → ADP [cytosol] + H+ [cytosol] + Phosphate [cytosol] + Choline sulfate [cytosol] | several | - | - | -
CITt11: Citrate transport in via Mn complex | Citrate [extracellular space] + H+ [extracellular space] + Mn2+ [extracellular space] → Citrate [cytosol] + H+ [cytosol] + Mn2+ [cytosol] | several | - | - | -
CITt15: Citrate transport in via Zn complex | Citrate [extracellular space] + H+ [extracellular space] + Zinc [extracellular space] → Citrate [cytosol] + H+ [cytosol] + Zinc [cytosol] | several | - | - | -
CLt3r_2: Chloride transport via proton antiport (2:1) (periplasm) | H+ [cytosol] + 2 Chloride [extracellular space] ⇌ 2 Chloride [cytosol] + H+ [extracellular space] | several | - | - | -
COabc: Cobalt transport via ABC system | ATP [cytosol] + H2O [cytosol] + Co2+ [extracellular space] → ADP [cytosol] + Co2+ [cytosol] + H+ [cytosol] + Phosphate [cytosol] | several | - | (WP_003527086.1 and WP_003527088.1) or (WP_003532561.1 and WP_044929096.1 and WP_044929165.1) | -
COAt | CoA [extracellular space] ⇌ CoA [cytosol] | several | - | - | -
Cut1: Copper export via ATPase | ATP [cytosol] + Cu2+ [cytosol] + H2O [cytosol] → ADP [cytosol] + H+ [cytosol] + Phosphate [cytosol] + Cu2+ [extracellular space] | several | 3.6.3.4 | WP_003529963.1 or WP_003530744.1 | -
CYSGLYt2ir: Cys Gly transport in via symport | Cys-Gly [extracellular space] + H+ [extracellular space] → Cys-Gly [cytosol] + H+ [cytosol] | several | - | - | -
DALAt2r: D-alanine transport via proton symport | D-Alanine [extracellular space] + H+ [extracellular space] ⇌ D-Alanine [cytosol] + H+ [cytosol] | several | - | WP_003527731.1 | -
DDCAt2pp: Dodecanoate transport via proton symport | Dodecanoate (n-C12:0) [periplasm] + H+ [periplasm] → Dodecanoate (n-C12:0) [cytosol] + H+ [cytosol] | several | - | - | -
DEXTRINt2: Dextrin transport in via proton symport | H+ [extracellular space] + Dextrin [extracellular space] → H+ [cytosol] + Dextrin [cytosol] | several | - | - | -
DSERt2: D-serine transport via proton symport | H+ [extracellular space] + D-Serine [extracellular space] ⇌ H+ [cytosol] + D-Serine [cytosol] | several | - | WP_003527731.1 | -
ETHSabc: Ethanesulfonate transport via ABC system | ATP [cytosol] + H2O [cytosol] + Ethanesulfonate [extracellular space] → ADP [cytosol] + H+ [cytosol] + Phosphate [cytosol] + Ethanesulfonate [cytosol] | several | - | - | -
FE2abc: Iron (II) transport via ABC system | ATP [cytosol] + H2O [cytosol] + Fe2+ [extracellular space] → ADP [cytosol] + Fe2+ [cytosol] + H+ [cytosol] + Phosphate [cytosol] | several | - | WP_004465524.1 or (WP_003533589.1 and WP_003533591.1) | -
GALabc: D-galactose transport via ABC system | ATP [cytosol] + H2O [cytosol] + D-Galactose [extracellular space] → ADP [cytosol] + D-Galactose [cytosol] + H+ [cytosol] + Phosphate [cytosol] | several | 3.6.3.17 | WP_003528514.1 and WP_003529398.1 and WP_003532183.1 | -
GALCTNt2r: D-galactonate transport via proton symport, reversible | D-Galactonate [extracellular space] + H+ [extracellular space] ⇌ D-Galactonate [cytosol] + H+ [cytosol] | several | - | - | -
GALTpts: Galactitol transport via PEP:Pyr PTS | Phosphoenolpyruvate [cytosol] + Galactitol [extracellular space] → Galactitol 1-phosphate [cytosol] + Pyruvate [cytosol] | several | - | - | -
GLCabc: D-glucose transport via ABC system | ATP [cytosol] + H2O [cytosol] + D-Glucose [extracellular space] → ADP [cytosol] + D-Glucose [cytosol] + H+ [cytosol] + Phosphate [cytosol] | several | 3.6.3.17 | WP_003528514.1 and WP_003529398.1 and WP_003532183.1 | -
GLCURt2r: D-glucuronate transport via proton symport, reversible | D-Glucuronate [extracellular space] + H+ [extracellular space] ⇌ D-Glucuronate [cytosol] + H+ [cytosol] | several | - | - | -
GLNabc: L-glutamine transport via ABC system | ATP [cytosol] + H2O [cytosol] + L-Glutamine [extracellular space] → ADP [cytosol] + L-Glutamine [cytosol] + H+ [cytosol] + Phosphate [cytosol] | several | 3.6.3.21 | WP_003532172.1 and WP_003532174.1 and WP_003532176.1 | -
GLUabc: L-glutamate transport via ABC system | ATP [cytosol] + H2O [cytosol] + L-Glutamate [extracellular space] → ADP [cytosol] + L-Glutamate [cytosol] + H+ [cytosol] + Phosphate [cytosol] | several | 3.6.3.21 | WP_003532368.1 and WP_003532369.1 | -
GLUCAN2abc: Glucan transport via ATP transporter | ATP [cytosol] + H2O [cytosol] + Beta-1,3/1,4-glucan (Barley, n=6, Glc beta1->3,4 Glc) [extracellular space] → ADP [cytosol] + H+ [cytosol] + Phosphate [cytosol] + Beta-1,3/1,4-glucan (Barley, n=6, Glc beta1->3,4 Glc) [cytosol] | several | - | - | -
GLUCANabc: Glucan transport via ATP transporter | ATP [cytosol] + H2O [cytosol] + Beta-1,3/1,4-glucan (Barley, n=4, Glc beta1->3,4 Glc) [extracellular space] → ADP [cytosol] + H+ [cytosol] + Phosphate [cytosol] + Beta-1,3/1,4-glucan (Barley, n=4, Glc beta1->3,4 Glc) [cytosol] | several | - | - | -
GLYBt2r: Glycine betaine transport via proton symport, reversible | Glycine betaine [extracellular space] + H+ [extracellular space] ⇌ Glycine betaine [cytosol] + H+ [cytosol] | several | - | - | -
GLYC3Pabc: Sn-Glycerol 3-phosphate transport via ABC system | ATP [cytosol] + H2O [cytosol] + Glycerol 3-phosphate [extracellular space] → ADP [cytosol] + Glycerol 3-phosphate [cytosol] + H+ [cytosol] + Phosphate [cytosol] | several | 3.6.3.20 | WP_003528091.1 and WP_003528469.1 and WP_003532828.1 | -
HDCAt2pp: Hexadecanoate transport via proton symport | H+ [periplasm] + Hexadecanoate (n-C16:0) [periplasm] → H+ [cytosol] + Hexadecanoate (n-C16:0) [cytosol] | several | - | WP_022236671.1 | -
HQNt6: Hydroquinone transport inout via proton symport | H+ [extracellular space] + Hydroquinone [extracellular space] ⇌ H+ [cytosol] + Hydroquinone [cytosol] | several | - | - | -
ID3ACALDt: Indoleacetaldehyde transport  extracellular | Indole 3 acetaldehyde [cytosol] ⇌ Indole 3 acetaldehyde [extracellular space] | several | - | - | -
ILEt2r: L isoleucine reversible transport via proton symport | H+ [extracellular space] + L-Isoleucine [extracellular space] ⇌ H+ [cytosol] + L-Isoleucine [cytosol] | several | - | WP_003531853.1 and WP_003531856.1 | -
Kabc: Potassium ABC transporter | ATP [cytosol] + H2O [cytosol] + Potassium [extracellular space] → ADP [cytosol] + H+ [cytosol] + Potassium [cytosol] + Phosphate [cytosol] | several | 3.6.3.12 | WP_003530660.1 and WP_003530668.1 and WP_003530671.1 | -
LCTSabc: Lactose transport via ABC system (import) | ATP [cytosol] + H2O [cytosol] + Lactose [extracellular space] → ADP [cytosol] + H+ [cytosol] + Lactose [cytosol] + Phosphate [cytosol] | several | - | WP_003527815.1 and WP_003528091.1 and WP_003530952.1 | -
LEUt2r: L leucine reversible transport via proton symport | H+ [extracellular space] + L-Leucine [extracellular space] ⇌ H+ [cytosol] + L-Leucine [cytosol] | several | - | WP_003531853.1 and WP_003531856.1 | -
LMN2abc: Laminoribiose transport via ABC-transporter | ATP [cytosol] + H2O [cytosol] + Laminaribiose [extracellular space] → ADP [cytosol] + H+ [cytosol] + Phosphate [cytosol] + Laminaribiose [cytosol] | several | - | WP_003528514.1 and WP_003529398.1 and WP_003532183.1 | -
MALt10: Malate HNa lactate antiporter | L-Lactate [cytosol] + Sodium [cytosol] + 2 H+ [extracellular space] + L-Malate [extracellular space] → 2 H+ [cytosol] + L-Malate [cytosol] + L-Lactate [extracellular space] + Sodium [extracellular space] | several | - | WP_003528934.1 | -
MALTabc: Maltose transport via ABC system | ATP [cytosol] + H2O [cytosol] + Maltose [extracellular space] → ADP [cytosol] + H+ [cytosol] + Maltose [cytosol] + Phosphate [cytosol] | several | 3.6.3.19 | (WP_003528514.1 and WP_003529398.1 and WP_003532183.1) or (WP_003528523.1 and WP_003528525.1 and WP_003528539.1) or (WP_003532183.1 and WP_003532185.1 and WP_044927954.1) | -
MALTTRabc: Maltotriose transport via ABC system | ATP [cytosol] + H2O [cytosol] + Maltotriose [extracellular space] → ADP [cytosol] + H+ [cytosol] + Maltotriose [cytosol] + Phosphate [cytosol] | several | 3.6.3 | WP_003528514.1 and WP_003529398.1 and WP_003532183.1 | -
MAN1Pt6: MAN1P transport inout via proton symport | H+ [extracellular space] + D-Mannose 1-phosphate [extracellular space] ⇌ H+ [cytosol] + D-Mannose 1-phosphate [cytosol] | several | - | - | -
MELIBabc: Melibiose transport via ABC system (import) | ATP [cytosol] + H2O [cytosol] + Melibiose [extracellular space] → ADP [cytosol] + H+ [cytosol] + Melibiose [cytosol] + Phosphate [cytosol] | several | - | WP_003528514.1 and WP_003529398.1 and WP_003532183.1 | -
MG2abc: Magnesium transport via ABC system | ATP [cytosol] + H2O [cytosol] + Magnesium [extracellular space] → ADP [cytosol] + H+ [cytosol] + Magnesium [cytosol] + Phosphate [cytosol] | several | 3.6.3.2 | WP_003531075.1 | -
OAO5t3pp: O-antigen unit (O5) translocase | H+ [periplasm] + Undecaprenyl diphosphate galactose-rhamnose-mannose-abequose-acetyl [cytosol] → H+ [cytosol] + Undecaprenyl diphosphate galactose-rhamnose-mannose-abequose-acetyl [periplasm] | several | - | - | -
OAO5t3ex: O-antigen unit (O5) translocase | Undecaprenyl diphosphate galactose-rhamnose-mannose-abequose-acetyl [periplasm] → Undecaprenyl diphosphate galactose-rhamnose-mannose-abequose-acetyl [extracellular space] | several | - | - | -
OCDCAt2pp: Octadecanoate transport via proton symport | H+ [periplasm] + Octadecanoate (n-C18:0) [periplasm] → H+ [cytosol] + Octadecanoate (n-C18:0) [cytosol] | several | - | - | -
OXAt: Oxalate transport in via proton symport | H+ [extracellular space] + Oxalate [extracellular space] → H+ [cytosol] + Oxalate [cytosol] | several | - | - | -
PIabc: Phosphate transport via ABC system | ATP [cytosol] + H2O [cytosol] + Phosphate [extracellular space] → ADP [cytosol] + H+ [cytosol] + 2 Phosphate [cytosol] | several | 3.6.3.27 | WP_003534095.1 or (WP_003534090.1 and WP_003534092.1 and WP_003534094.1 and WP_003534095.1) | -
PIt7: Phosphate transport in/out via three Na+ symporter | 3 Sodium [extracellular space] + Phosphate [extracellular space] → 3 Sodium [cytosol] + Phosphate [cytosol] | several | - | WP_003529876.1 | -
RIBFLVt2: Riboflavin transport in via proton symport | H+ [extracellular space] + Riboflavin [extracellular space] → H+ [cytosol] + Riboflavin [cytosol] | several | - | WP_003529802.1 | -
RNF: Ferredoxin:NAD oxidoreductase ( 2 protons traslocation) | 3 H+ [cytosol] + NAD+ [cytosol] + Ferredoxin (reduced form 4:2) [cytosol] → NADH [cytosol] + 2 H+ [extracellular space] + Ferredoxin (oxidized form 4:2) [cytosol] | several | - | WP_003529923.1 and WP_003529925.1 and WP_003529933.1 and WP_022237204.1 and WP_044928587.1 and WP_081446304.1 | -
St: Sulfur diffusion | Sulfur [extracellular space] ⇌ Sulfur [cytosol] | several | - | none (spontaneous) | -
TREabc: Trehalose  transport via ABC system | ATP [cytosol] + H2O [cytosol] + Trehalose [extracellular space] → ADP [cytosol] + H+ [cytosol] + Phosphate [cytosol] + Trehalose [cytosol] | several | - | - | -
TTDCAt2pp: Tetradecanoate transport via proton symport | H+ [periplasm] + Tetradecanoate (n-C14:0) [periplasm] → H+ [cytosol] + Tetradecanoate (n-C14:0) [cytosol] | several | - | - | -
URAt2: Uracil transport in via proton symport | H+ [extracellular space] + Uracil [extracellular space] → H+ [cytosol] + Uracil [cytosol] | several | - | WP_022237384.1 | -
VALt2r: L valine reversible transport via proton symport | H+ [extracellular space] + L-Valine [extracellular space] ⇌ H+ [cytosol] + L-Valine [cytosol] | several | - | WP_003531853.1 and WP_003531856.1 | -
XYL3abc: Xylotriose ABC transport | ATP [cytosol] + H2O [cytosol] + Xylotriose [extracellular space] → ADP [cytosol] + H+ [cytosol] + Phosphate [cytosol] + Xylotriose [cytosol] | several | - | - | -
XYLBabc: Xylobiose ABC transport | ATP [cytosol] + H2O [cytosol] + Xylobiose [extracellular space] → ADP [cytosol] + H+ [cytosol] + Phosphate [cytosol] + Xylobiose [cytosol] | several | - | - | -